Biotin metabolism in Escherichia coli KTE209
Subsystem of AGORA2 Escherichia coli KTE209, a genome-scale metabolic model of Escherichia coli KTE209, version 2.01. It holds 19 reactions and 12 genes.

1. 8-amino-7-oxononanoate synthase, EC 2.3.1.47
   L-alanine + H+ + Pimeloyl-CoA <=> 8-Amino-7-oxononanoate + CO2 + CoA  (cytosol)

2. adenosylmethionine-8-amino-7-oxononanoate transaminase, EC 2.6.1.62
   8-Amino-7-oxononanoate + S-Adenosyl-L-methionine <=> S-Adenosyl-4-methylthio-2-oxobutanoate + 7,8-Diaminononanoate  (cytosol)
   Genes: 1181755.3.3457.peg

3. dethiobiotin synthase, EC 6.3.3.3
   ATP + CO2 + 7,8-Diaminononanoate => ADP + Dethiobiotin + 3 H+ + phosphate  (cytosol)
   Genes: 1181755.3.3461.peg or 1181755.3.4262.peg

4. Biotin synthase, EC 2.8.1.6
   S-Adenosyl-L-methionine + Dethiobiotin + Sulfur => Biotin + 5-Deoxyadenosine + H+ + L-methionine  (cytosol)
   Genes: 1181755.3.3458.peg

5. Biotin-amide amidohydrolase
   Biotin amide + H2O <=> Biotin + Ammonium  (cytosol)
   Genes: WP_001298411.1 or A15S_RS13085

6. Biotin sulfoxide reductase, EC 1.-.-.-
   d-biotin d-sulfoxide + H+ + NADH => Biotin + H2O + NAD+  (cytosol)
   Genes: A15S_RS15275

7. Biotin sulfoxide reductase, EC 1.-.-.-
   d-biotin d-sulfoxide + H+ + NADPH => Biotin + H2O + NADP+  (cytosol)
   Genes: A15S_RS15275

8. biotin-carboxyl-carrier-protein:carbon-dioxide ligase (ADP-forming)
   Holocarboxylase (biotin covalent bound to Lys residue of apoC) + ATP + Bicarbonate => ADP + Carboxybiotin-carboxyl-carrier protein + H+ + phosphate  (cytosol)
   Genes: (A15S_RS12980 and A15S_RS16840 and unknown gene and A15S_RS16845) or WP_000815579.1

9. Biotinidase (Biotin), EC 3.5.1.12
   Biocytin + H2O => Biotin + L-lysine  (cytosol)
   Genes: A15S_RS13085 or WP_001298411.1

10. Malonyl-CoA methyltransferase BioC, EC 2.1.1.197
   S-Adenosyl-L-methionine + Malonyl-CoA => S-Adenosyl-L-homocysteine + Malonyl-CoA methyl ester  (cytosol)

11. Malonyl-CoA condensation catalyzed by FabH
   H+ + Malonyl-[acyl-carrier protein] + Malonyl-CoA methyl ester => 3-ketoglutaryl-ACP methyl ester + CO2 + CoA  (cytosol)

12. 3-ketoacyl-ACP-reductase (FabG)
   3-ketoglutaryl-ACP methyl ester + H+ + NADPH => 3-hydroxyglutaryl-ACP methyl ester + NADP+  (cytosol)

13. 3-hydroxyacyl-ACP-dehydratase (FabZ)
   3-hydroxyglutaryl-ACP methyl ester => Enoylglutaryl-ACP methyl ester + H2O  (cytosol)

14. Enoyl-ACP-reductase (FabI)
   Enoylglutaryl-ACP methyl ester + H+ + NADPH => Glutaryl-ACP methyl ester + NADP+  (cytosol)

15. Glutaryl-ACP condensation catalyzed by FabB or FabF
   Glutaryl-ACP methyl ester + H+ + Malonyl-[acyl-carrier protein] => 3-ketopimeloyl-ACP methyl ester + acyl carrier protein + CO2  (cytosol)

16. 3-ketoacyl-ACP-reductase (FabG)
   3-ketopimeloyl-ACP methyl ester + H+ + NADPH => 3-hydroxypimeloyl-ACP methyl ester + NADP+  (cytosol)

17. 3-hydroxyacyl-ACP-dehydratase (FabZ)
   3-hydroxypimeloyl-ACP methyl ester => Enoylpimeloyl-ACP methyl ester + H2O  (cytosol)

18. Enoyl-ACP-reductase (FabI)
   Enoylpimeloyl-ACP methyl ester + H+ + NADPH => NADP+ + Pimeloyl-ACP methyl ester  (cytosol)

19. Cleavage of ester from pimeloyl-ACP methyl ester (BioH), EC 3.1.1.85
   H2O + Pimeloyl-ACP methyl ester => H+ + methanol + Pimeloyl-ACP  (cytosol)
   Genes: 1181755.3.1536_4.peg

Genes: 1181755.3.3457.peg, WP_001298411.1, A15S_RS13085, A15S_RS15275, A15S_RS12980, A15S_RS16840, A15S_RS16845, WP_000815579.1, 1181755.3.3458.peg, 1181755.3.3461.peg, 1181755.3.4262.peg, 1181755.3.1536_4.peg